Fatty acid activation in Trueperella pyogenes TP6375
Subsystem of EMBL GEMs Trueperella pyogenes TP6375, a genome-scale metabolic model of Trueperella pyogenes TP6375. It holds 4 reactions and 4 genes.
The model file names no subsystems; reactions are grouped by the subsystem or pathway that their identifiers have in BiGG, VMH, KEGG or MetaCyc, so a group may be only a fragment of its pathway.

- ATP + CoA + Hexadecanoate (n-C16:0) -> AMP + Palmitoyl-CoA (n-C16:0CoA) + Diphosphate in the cytosol. Fatty acid  CoA ligase  hexadecanoate (EC 6.2.1.3), encoded by WP_024963224.1 or WP_025296324.1 or WP_051521981.1 or WP_080688986.1.
- ATP + CoA + Hexadecenoate (n-C16:1) -> AMP + Hexadecenoyl-CoA (n-C16:1CoA) + Diphosphate in the cytosol. Fatty acid  CoA ligase  hexadecenoate, encoded by WP_024963224.1 or WP_025296324.1.
- ATP + CoA + Octadecenoate (n-C18:1) -> AMP + Octadecenoyl-CoA (n-C18:1CoA) + Diphosphate in the cytosol. Fatty acid  CoA ligase  octadecenoate, encoded by WP_024963224.1 or WP_025296324.1.
- ATP + CoA + Octanoate (n-C8:0) -> AMP + Octanoyl-CoA (n-C8:0CoA) + Diphosphate in the cytosol. Fatty-acid--CoA ligase (octanoate) (EC 6.2.1.3), no gene assigned.